AGORA2 Enterococcus faecalis B1734: Purine synthesis
Organism: Enterococcus faecalis B1734
11 reactions and 12 genes.

1. adenylsuccinate lyase (ADSL1r), EC 4.3.2.2
   N6-(1,2-Dicarboxyethyl)-AMP <=> AMP + Fumarate  (cytosol)
   Genes: S9K_RS15290

2. adenylosuccinate lyase (ADSL2r), EC 4.3.2.2
   (S)-2-[5-Amino-1-(5-phospho-D-ribosyl)imidazole-4-carboxamido]succinate <=> 5-Amino-1-(5-Phospho-D-ribosyl)imidazole-4-carboxamide + Fumarate  (cytosol)
   Genes: S9K_RS15290

3. Phosphoribosylaminoimidazolecarboxamide Formyltransferase (AICART), EC 2.1.2.3
   10-Formyltetrahydrofolate + 5-Amino-1-(5-Phospho-D-ribosyl)imidazole-4-carboxamide <=> 5-Formamido-1-(5-phospho-D-ribosyl)imidazole-4-carboxamide + 5,6,7,8-Tetrahydrofolate  (cytosol)
   Genes: 1157351.3.1717_12.peg

4. IMP Cyclohydrolase (IMPC), EC 2.1.2.3, 3.5.4.10
   H2O + IMP <=> 5-Formamido-1-(5-phospho-D-ribosyl)imidazole-4-carboxamide  (cytosol)
   Genes: 1157351.3.1717_12.peg

5. Glutamine Phosphoribosyldiphosphate Amidotransferase (GLUPRT), EC 2.4.2.14
   L-glutamine + H2O + 5-Phospho-alpha-D-ribose 1-diphosphate => L-glutamate + Diphosphate + 5-Phospho-beta-D-ribosylamine  (cytosol)
   Genes: 1157351.3.1720.peg

6. phosphoribosylglycinamide synthetase (PRAGS), EC 6.3.4.13
   ATP + Glycine + 5-Phospho-beta-D-ribosylamine => ADP + N1-(5-Phospho-D-ribosyl)glycinamide + H+ + phosphate  (cytosol)
   Genes: 1157351.3.1716.peg

7. phosphoribosylglycinamide formyltransferase, irreversible (GARFTi), EC 2.1.2.2
   10-Formyltetrahydrofolate + N1-(5-Phospho-D-ribosyl)glycinamide => N2-Formyl-N1-(5-phospho-D-ribosyl)glycinamide + H+ + 5,6,7,8-Tetrahydrofolate  (cytosol)
   Genes: 1157351.3.1718_3.peg

8. Phosphoribosylformylglycinamidine Synthase (PRFGS), EC 6.3.5.3
   ATP + N2-Formyl-N1-(5-phospho-D-ribosyl)glycinamide + L-glutamine + H2O => ADP + 2-(Formamido)-N1-(5-phospho-D-ribosyl)acetamidine + L-glutamate + H+ + phosphate  (cytosol)
   Genes: 1157351.3.1721_5.peg or 1157351.3.1722_6.peg or 1157351.3.1723_7.peg

9. phosphoribosylaminoimidazole synthase (PRAIS), EC 6.3.3.1
   ATP + 2-(Formamido)-N1-(5-phospho-D-ribosyl)acetamidine => ADP + 5-amino-1-(5-phospho-D-ribosyl)imidazole + 2 H+ + phosphate  (cytosol)
   Genes: 1157351.3.1719_8.peg

10. Phosphoribosylaminoimidazole carboxylase (AIRC4), EC 4.1.1.21
   5-amino-1-(5-phospho-D-ribosyl)imidazole + ATP + Bicarbonate => 5-amino-1-(5-phospho-D-ribosyl)imidazole-4-carboxylate + ADP + H+ + phosphate  (cytosol)
   Genes: 1157351.3.1725_9.peg or 1157351.3.2215_15.peg

11. phosphoribosylaminoimidazolesuccinocarboxamide synthase (PRASCSi), EC 6.3.2.6
   5-amino-1-(5-phospho-D-ribosyl)imidazole-4-carboxylate + L-aspartate + ATP => (S)-2-[5-Amino-1-(5-phospho-D-ribosyl)imidazole-4-carboxamido]succinate + ADP + H+ + phosphate  (cytosol)
   Genes: 1157351.3.1724_10.peg